# Phosphatidylethanolamine Biosynthesis PE(16:1(9Z)/24:1(15Z)) (SMP0087614, PW088633)

Organism: Rattus norvegicus
Category: Metabolite Pathway / Metabolic
Propagated by homology from SMP00151

## Summary
Phosphatidylethanolamines (PE) are a class of phospholipids that incorporate a phosphoric acid headgroup into a diacylglycerol backbone. They are the second most abundant phospholipid in eukaryotic cell membranes, and contrary to phosphatidylcholine, it is concentrated with phosphatidylserine in the cell membrane's inner leaflet. In the visualization, all enzymes that are dark green in colour are membrane-localized. The first pathway synthesizes phosphatidylethanolamine from ethanolamine via the Kennedy pathway. First, the cytosol-localized enzyme choline/ethanolamine kinase catalyzes the conversion of choline into phosphocholine. Second, choline-phosphate cytidylyltransferase, localized to the endoplasmic reticulum membrane, catalyzes the conversion of phosphocholine to CDP-choline. Last, choline/ethanolaminephosphotransferase catalyzes phosphatidylcholine biosynthesis from CDP-choline. It requires either magnesium or manganese ions as cofactors. Phosphatidylethanolamine is also synthesized from phosphatidylserine at the mitochondrial inner membrane by phosphatidylserine decarboxylase. Phosphatidylserine, itself, is synthesized using a base-exchange reaction with phosphatidylcholine. This reaction is catalyzed by phosphatidylserine synthase which is located in the endoplasmic reticulum membrane.

## Steps
1. L-Serine + PC(16:1(9Z)/24:1(15Z)) => PS(16:1(9Z)/24:1(15Z)) + Choline; enzyme: Phosphatidylserine synthase 1 (Ptdss1); EC 2.7.8.-
2. Transport: PS(16:1(9Z)/24:1(15Z)) [Endoplasmic Reticulum Membrane] => PS(16:1(9Z)/24:1(15Z)) [Mitochondrial Inner Membrane]
3. PS(16:1(9Z)/24:1(15Z)) => PE(16:1(9Z)/24:1(15Z)) + Carbon dioxide; enzyme: Phosphatidylserine decarboxylase proenzyme, mitochondrial (Pisd)
4. Transport: PE(16:1(9Z)/24:1(15Z)) [Endoplasmic Reticulum Membrane] => PE(16:1(9Z)/24:1(15Z)) [Mitochondrial Inner Membrane]
5. Ethanolamine + Adenosine triphosphate => Adenosine diphosphate + Hydrogen Ion + O-Phosphoethanolamine; enzyme: Choline/ethanolamine kinase (Chka); EC 2.7.1.82
6. Cytidine triphosphate + O-Phosphoethanolamine => CDP-Ethanolamine + Pyrophosphate; enzyme: Ethanolamine-phosphate cytidylyltransferase (Pcyt2); EC 2.7.7.14
7. DG(16:1(9Z)/24:1(15Z)/0:0) + CDP-Ethanolamine => Cytidine monophosphate + PE(16:1(9Z)/24:1(15Z)); enzyme: Cholinephosphotransferase 1 (Chpt1)

## Linked pathways
Phosphatidylcholine Biosynthesis via PC(16:1(9Z)/24:1(15Z))

## Proteins
Phosphatidylserine decarboxylase proenzyme, mitochondrial (Pisd, D3ZAW2); Phosphatidylserine synthase 1 (Ptdss1, Q5PQL5); Ethanolamine-phosphate cytidylyltransferase (Pcyt2, O88637); Choline kinase alpha (Chka, Q01134); Cholinephosphotransferase 1 (Chpt1, Q66H21)

## Metabolites
Adenosine diphosphate; Adenosine triphosphate; CDP-Ethanolamine; Carbon dioxide; Choline; Cytidine monophosphate; Cytidine triphosphate; DG(16:1(9Z)/24:1(15Z)/0:0); Ethanolamine; Hydrogen Ion; L-Serine; O-Phosphoethanolamine; PC(16:1(9Z)/24:1(15Z)); PE(16:1(9Z)/24:1(15Z)); PS(16:1(9Z)/24:1(15Z)); Pyrophosphate

## References
PMID 15057822, PMID 15632090, PMID 22673903, PMID 15489334, PMID 6862014, PMID 2618245